Pathway: Biosynthesis of amino acids - Nitratidesulfovibrio vulgaris Miyazaki F
KEGG pathway dvm01230
Organism: Nitratidesulfovibrio vulgaris Miyazaki F (Prokaryotes > Bacteria > Thermodesulfobacteriota > Nitratidesulfovibrio)
Derived from the reference map by orthology, which does not show that the pathway is active here.
Class: Pathway map

This map presents a modular architecture of the biosynthesis pathways of twenty amino acids, which may be viewed as consisting of the core part and its extensions. The core part is the KEGG module for conversion of three-carbon compounds from glyceraldehyde-3P to pyruvate, together with the pathways around serine and glycine. This KEGG module is the most conserved one in the KEGG MODULE database and is found in almost all the completely sequenced genomes. The extensions are the pathways containing the reaction modules RM001, RM033, RM032, and RM002 for biosynthesis of branched-chain amino acids (left) and basic amino acids (bottom), and the pathways for biosynthesis of histidine and aromatic amino acids (top right). It is interesting to note that the so-called essential amino acids that cannot be synthesized in human and other organisms generally appear in these extensions. Furthermore, the bottom extension of basic amino acids appears to be most divergent containing multiple pathways for lysine biosynthesis and multiple gene sets for arginine biosynthesis.

Valine/isoleucine biosynthesis, pyruvate => valine / 2-oxobutanoate => isoleucine (module M00019, complete in this genome)
1) Pyruvate => (S)-2-Acetolactate. (S)-2-Acetolactate + CO2 <=> 2 Pyruvate (R00226, EC 2.2.1.6). Catalysed by acetolactate synthase I/II/III large subunit: DvMF_0153, DvMF_1883; acetolactate synthase I/III small subunit: DvMF_0154, DvMF_1882, DvMF_2624.
2) (S)-2-Acetolactate <=> 3-Hydroxy-3-methyl-2-oxobutanoic acid (R05071, EC 1.1.1.86). Catalysed by ketol-acid reductoisomerase: DvMF_0155.
3) 3-Hydroxy-3-methyl-2-oxobutanoic acid => (R)-2,3-Dihydroxy-3-methylbutanoate. (R)-2,3-Dihydroxy-3-methylbutanoate + NADP+ <=> 3-Hydroxy-3-methyl-2-oxobutanoic acid + NADPH + H+ (R04440, EC 1.1.1.86). Catalysed by ketol-acid reductoisomerase: DvMF_0155.
Alternative to steps 2-3: (S)-2-Acetolactate => (R)-2,3-Dihydroxy-3-methylbutanoate. (R)-2,3-Dihydroxy-3-methylbutanoate + NADP+ <=> (S)-2-Acetolactate + NADPH + H+ (R04439, EC 1.1.1.86). Catalysed by ketol-acid reductoisomerase: DvMF_0155.
4) (R)-2,3-Dihydroxy-3-methylbutanoate => 3-Methyl-2-oxobutanoic acid. (R)-2,3-Dihydroxy-3-methylbutanoate <=> 3-Methyl-2-oxobutanoic acid + H2O (R04441, EC 4.2.1.9). Catalysed by dihydroxy-acid dehydratase: DvMF_2034.
5) 3-Methyl-2-oxobutanoic acid <=> L-Valine. L-Valine + 2-Oxoglutarate <=> 3-Methyl-2-oxobutanoic acid + L-Glutamate (R01214, EC 2.6.1.42). Catalysed by branched-chain amino acid aminotransferase: DvMF_2268, DvMF_2383.
6) New starting compound: 2-Oxobutanoate => (S)-2-Aceto-2-hydroxybutanoate. Pyruvate + 2-Oxobutanoate <=> (S)-2-Aceto-2-hydroxybutanoate + CO2 (R08648, EC 2.2.1.6). Catalysed by acetolactate synthase I/II/III large subunit: DvMF_0153, DvMF_1883; acetolactate synthase I/III small subunit: DvMF_0154, DvMF_1882, DvMF_2624.
7) (S)-2-Aceto-2-hydroxybutanoate <=> (R)-3-Hydroxy-3-methyl-2-oxopentanoate (R05069, EC 1.1.1.86). Catalysed by ketol-acid reductoisomerase: DvMF_0155.
8) (R)-3-Hydroxy-3-methyl-2-oxopentanoate => (R)-2,3-Dihydroxy-3-methylpentanoate. (R)-2,3-Dihydroxy-3-methylpentanoate + NADP+ <=> (R)-3-Hydroxy-3-methyl-2-oxopentanoate + NADPH + H+ (R05068, EC 1.1.1.86). Catalysed by ketol-acid reductoisomerase: DvMF_0155.
9) (R)-2,3-Dihydroxy-3-methylpentanoate => (S)-3-Methyl-2-oxopentanoic acid. (R)-2,3-Dihydroxy-3-methylpentanoate <=> (S)-3-Methyl-2-oxopentanoic acid + H2O (R05070, EC 4.2.1.9). Catalysed by dihydroxy-acid dehydratase: DvMF_2034.
10) (S)-3-Methyl-2-oxopentanoic acid <=> L-Isoleucine. L-Isoleucine + 2-Oxoglutarate <=> (S)-3-Methyl-2-oxopentanoic acid + L-Glutamate (R02199, EC 2.6.1.42). Catalysed by branched-chain amino acid aminotransferase: DvMF_2268, DvMF_2383.

Lysine biosynthesis, DAP aminotransferase pathway, aspartate => lysine (module M00527, complete in this genome)
1) L-Aspartate => 4-Phospho-L-aspartate. ATP + L-Aspartate <=> ADP + 4-Phospho-L-aspartate (R00480, EC 2.7.2.4). Catalysed by aspartate kinase: DvMF_0276.
2) 4-Phospho-L-aspartate => L-Aspartate 4-semialdehyde. L-Aspartate 4-semialdehyde + Orthophosphate + NADP+ <=> 4-Phospho-L-aspartate + NADPH + H+ (R02291, EC 1.2.1.11). Catalysed by aspartate-semialdehyde dehydrogenase: DvMF_2382.
3) L-Aspartate 4-semialdehyde => (2S,4S)-4-Hydroxy-2,3,4,5-tetrahydrodipicolinate. L-Aspartate 4-semialdehyde + Pyruvate <=> (2S,4S)-4-Hydroxy-2,3,4,5-tetrahydrodipicolinate + H2O (R10147, EC 4.3.3.7). Catalysed by 4-hydroxy-tetrahydrodipicolinate synthase: DvMF_0562.
4) (2S,4S)-4-Hydroxy-2,3,4,5-tetrahydrodipicolinate => 2,3,4,5-Tetrahydrodipicolinate. 2,3,4,5-Tetrahydrodipicolinate + NAD+ + H2O <=> (2S,4S)-4-Hydroxy-2,3,4,5-tetrahydrodipicolinate + NADH + H+ (R04198, EC 1.17.1.8). Catalysed by 4-hydroxy-tetrahydrodipicolinate reductase: DvMF_0450. Alternatively: 2,3,4,5-Tetrahydrodipicolinate + NADP+ + H2O <=> (2S,4S)-4-Hydroxy-2,3,4,5-tetrahydrodipicolinate + NADPH + H+ (R04199, EC 1.17.1.8). Catalysed by 4-hydroxy-tetrahydrodipicolinate reductase: DvMF_0450.
5) 2,3,4,5-Tetrahydrodipicolinate => LL-2,6-Diaminoheptanedioate. LL-2,6-Diaminoheptanedioate + 2-Oxoglutarate <=> 2,3,4,5-Tetrahydrodipicolinate + L-Glutamate + H2O (R07613, EC 2.6.1.83). Catalysed by LL-diaminopimelate aminotransferase: DvMF_0361.
6) LL-2,6-Diaminoheptanedioate <=> meso-2,6-Diaminoheptanedioate (R02735, EC 5.1.1.7). Catalysed by diaminopimelate epimerase: DvMF_0561.
7) meso-2,6-Diaminoheptanedioate => L-Lysine. meso-2,6-Diaminoheptanedioate <=> L-Lysine + CO2 (R00451, EC 4.1.1.20). Catalysed by diaminopimelate decarboxylase: DvMF_0353, DvMF_1010.

Tryptophan biosynthesis, chorismate => tryptophan (module M00023, complete in this genome)
1) Chorismate => Anthranilate. Chorismate + Ammonia <=> Anthranilate + Pyruvate + H2O (R00985, EC 4.1.3.27). Catalysed by anthranilate synthase component I: DvMF_1746; anthranilate synthase component II: DvMF_1745. Alternatively: Chorismate + L-Glutamine <=> Anthranilate + Pyruvate + L-Glutamate (R00986, EC 4.1.3.27). Catalysed by anthranilate synthase component I: DvMF_1746; anthranilate synthase component II: DvMF_1745.
2) Anthranilate => N-(5-Phospho-D-ribosyl)anthranilate. N-(5-Phospho-D-ribosyl)anthranilate + Diphosphate <=> Anthranilate + 5-Phospho-alpha-D-ribose 1-diphosphate (R01073, EC 2.4.2.18). Catalysed by anthranilate phosphoribosyltransferase: DvMF_1744.
3) N-(5-Phospho-D-ribosyl)anthranilate <=> 1-(2-Carboxyphenylamino)-1-deoxy-D-ribulose 5-phosphate (R03509, EC 5.3.1.24). Catalysed by phosphoribosylanthranilate isomerase: DvMF_0942, DvMF_1742.
4) 1-(2-Carboxyphenylamino)-1-deoxy-D-ribulose 5-phosphate => Indoleglycerol phosphate. 1-(2-Carboxyphenylamino)-1-deoxy-D-ribulose 5-phosphate <=> Indoleglycerol phosphate + CO2 + H2O (R03508, EC 4.1.1.48). Catalysed by indole-3-glycerol phosphate synthase: DvMF_1743.
5) Indoleglycerol phosphate => L-Tryptophan. L-Serine + Indoleglycerol phosphate <=> L-Tryptophan + D-Glyceraldehyde 3-phosphate + H2O (R02722, EC 4.2.1.20). Catalysed by tryptophan synthase alpha chain: DvMF_1740; tryptophan synthase beta chain: DvMF_1741, DvMF_2237.

Glycolysis, core module involving three-carbon compounds (module M00002, complete in this genome)
1) Glycerone phosphate <=> D-Glyceraldehyde 3-phosphate. D-Glyceraldehyde 3-phosphate <=> Glycerone phosphate (R01015, EC 5.3.1.1). Catalysed by triosephosphate isomerase (TIM): DvMF_0348.
2) D-Glyceraldehyde 3-phosphate <=> 3-Phospho-D-glyceroyl phosphate. D-Glyceraldehyde 3-phosphate + Orthophosphate + NAD+ <=> 3-Phospho-D-glyceroyl phosphate + NADH + H+ (R01061, EC 1.2.1.12). Catalysed by glyceraldehyde 3-phosphate dehydrogenase (phosphorylating): DvMF_0012, DvMF_1440.
3) 3-Phospho-D-glyceroyl phosphate <=> 3-Phospho-D-glycerate. ATP + 3-Phospho-D-glycerate <=> ADP + 3-Phospho-D-glyceroyl phosphate (R01512, EC 2.7.2.3). Catalysed by phosphoglycerate kinase: DvMF_0975.
4) 3-Phospho-D-glycerate <=> 2-Phospho-D-glycerate. 2-Phospho-D-glycerate <=> 3-Phospho-D-glycerate (R01518, EC 5.4.2.11, 5.4.2.12). Catalysed by 2,3-bisphosphoglycerate-dependent phosphoglycerate mutase: DvMF_1462; 2,3-bisphosphoglycerate-independent phosphoglycerate mutase: DvMF_0439; 2,3-bisphosphoglycerate-independent phosphoglycerate mutase: DvMF_1414.
5) 2-Phospho-D-glycerate <=> Phosphoenolpyruvate. 2-Phospho-D-glycerate <=> Phosphoenolpyruvate + H2O (R00658, EC 4.2.1.11). Catalysed by enolase 1/2/3: DvMF_1810.
6) Phosphoenolpyruvate => Pyruvate. ATP + Pyruvate <=> ADP + Phosphoenolpyruvate (R00200, EC 2.7.1.40). Catalysed by pyruvate kinase: DvMF_0965.

Ornithine biosynthesis, glutamate => ornithine (module M00028, complete in this genome)
1) L-Glutamate => N-Acetyl-L-glutamate. Acetyl-CoA + L-Glutamate <=> CoA + N-Acetyl-L-glutamate (R00259, EC 2.3.1.1). Catalysed by amino-acid N-acetyltransferase: DvMF_0474; glutamate N-acetyltransferase / amino-acid N-acetyltransferase: DvMF_2872; N-acetylglutamate synthase: DvMF_1704.
2) N-Acetyl-L-glutamate => N-Acetyl-L-glutamate 5-phosphate. ATP + N-Acetyl-L-glutamate <=> ADP + N-Acetyl-L-glutamate 5-phosphate (R02649, EC 2.7.2.8). Catalysed by acetylglutamate kinase: DvMF_0306.
3) N-Acetyl-L-glutamate 5-phosphate => N-Acetyl-L-glutamate 5-semialdehyde. N-Acetyl-L-glutamate 5-semialdehyde + Orthophosphate + NADP+ <=> N-Acetyl-L-glutamate 5-phosphate + NADPH + H+ (R03443, EC 1.2.1.38). Catalysed by N-acetyl-gamma-glutamyl-phosphate reductase: DvMF_1717.
4) N-Acetyl-L-glutamate 5-semialdehyde => N-Acetylornithine. N-Acetylornithine + 2-Oxoglutarate <=> N-Acetyl-L-glutamate 5-semialdehyde + L-Glutamate (R02283, EC 2.6.1.11). Catalysed by acetylornithine/N-succinyldiaminopimelate aminotransferase: DvMF_3149.
5) N-Acetylornithine => L-Ornithine. N-Acetylornithine + L-Glutamate <=> L-Ornithine + N-Acetyl-L-glutamate (R02282, EC 2.3.1.35). Catalysed by glutamate N-acetyltransferase / amino-acid N-acetyltransferase: DvMF_2872.

Pentose phosphate pathway, non-oxidative phase, fructose-6P => ribose-5P (module M00007, complete in this genome)
1) D-Fructose 6-phosphate + D-Glyceraldehyde 3-phosphate <=> D-Erythrose 4-phosphate + D-Xylulose 5-phosphate (R01067, EC 2.2.1.1). Catalysed by transketolase: DvMF_0976.
2) D-Erythrose 4-phosphate + D-Fructose 6-phosphate <=> Sedoheptulose 7-phosphate + D-Glyceraldehyde 3-phosphate. Sedoheptulose 7-phosphate + D-Glyceraldehyde 3-phosphate <=> D-Erythrose 4-phosphate + D-Fructose 6-phosphate (R08575, EC 2.2.1.2). Catalysed by transaldolase: DvMF_0364.
3) Sedoheptulose 7-phosphate + D-Glyceraldehyde 3-phosphate <=> D-Ribose 5-phosphate + D-Xylulose 5-phosphate (R01641, EC 2.2.1.1). Catalysed by transketolase: DvMF_0976.
4) D-Xylulose 5-phosphate <=> D-Ribulose 5-phosphate. D-Ribulose 5-phosphate <=> D-Xylulose 5-phosphate (R01529, EC 5.1.3.1). Catalysed by ribulose-phosphate 3-epimerase: DvMF_0977.
5) D-Ribulose 5-phosphate <=> D-Ribose 5-phosphate. D-Ribose 5-phosphate <=> D-Ribulose 5-phosphate (R01056, EC 5.3.1.6). Catalysed by ribose 5-phosphate isomerase B: DvMF_0481.

Citrate cycle, first carbon oxidation, oxaloacetate => 2-oxoglutarate (module M00010, complete in this genome)
1) Oxaloacetate + Acetyl-CoA => Citrate. Citrate + CoA <=> Acetyl-CoA + H2O + Oxaloacetate (R00351, EC 2.3.3.3). Catalysed by citrate (Re)-synthase: DvMF_1549.
2) Citrate => Isocitrate. Citrate <=> cis-Aconitate + H2O (R01325, EC 4.2.1.3). Catalysed by aconitate hydratase: DvMF_3021. Then: Isocitrate <=> cis-Aconitate + H2O (R01900, EC 4.2.1.3). Catalysed by aconitate hydratase: DvMF_3021. Alternatively: Citrate <=> Isocitrate (R01324, EC 4.2.1.3). Catalysed by aconitate hydratase: DvMF_3021.
3) Isocitrate => 2-Oxoglutarate. Isocitrate + NADP+ <=> Oxalosuccinate + NADPH + H+ (R01899, EC 1.1.1.42). Catalysed by isocitrate dehydrogenase: DvMF_1739. Then: Oxalosuccinate <=> 2-Oxoglutarate + CO2 (R00268, EC 1.1.1.42). Catalysed by isocitrate dehydrogenase: DvMF_1739. Alternatively: Isocitrate + NADP+ <=> 2-Oxoglutarate + CO2 + NADPH + H+ (R00267, EC 1.1.1.42). Catalysed by isocitrate dehydrogenase: DvMF_1739.

Proline biosynthesis, glutamate => proline (module M00015, complete in this genome)
1) L-Glutamate => L-Glutamyl 5-phosphate. ATP + L-Glutamate <=> ADP + L-Glutamyl 5-phosphate (R00239, EC 2.7.2.11). Catalysed by glutamate 5-kinase: DvMF_1377.
2) L-Glutamyl 5-phosphate => L-Glutamate 5-semialdehyde. L-Glutamate 5-semialdehyde + Orthophosphate + NADP+ <=> L-Glutamyl 5-phosphate + NADPH + H+ (R03313, EC 1.2.1.41). Catalysed by glutamate-5-semialdehyde dehydrogenase: DvMF_0612.
3) L-Glutamate 5-semialdehyde => (S)-1-Pyrroline-5-carboxylate. L-Glutamate 5-semialdehyde <=> (S)-1-Pyrroline-5-carboxylate + H2O (R03314). Non-enzymatic.
4) (S)-1-Pyrroline-5-carboxylate => L-Proline. L-Proline + NADP+ <=> (S)-1-Pyrroline-5-carboxylate + NADPH + H+ (R01251, EC 1.5.1.2). Catalysed by pyrroline-5-carboxylate reductase: DvMF_3161.

Arginine biosynthesis, ornithine => arginine (module M00844, complete in this genome)
1) Carbamoyl phosphate + L-Ornithine => L-Citrulline. Carbamoyl phosphate + L-Ornithine <=> Orthophosphate + L-Citrulline (R01398, EC 2.1.3.3). Catalysed by ornithine carbamoyltransferase: DvMF_0046.
2) L-Citrulline + L-Aspartate => N-(L-Arginino)succinate. ATP + L-Citrulline + L-Aspartate <=> AMP + Diphosphate + N-(L-Arginino)succinate (R01954, EC 6.3.4.5). Catalysed by argininosuccinate synthase: DvMF_0047.
3) N-(L-Arginino)succinate => L-Arginine + Fumarate. N-(L-Arginino)succinate <=> Fumarate + L-Arginine (R01086, EC 4.3.2.1). Catalysed by argininosuccinate lyase: DvMF_0048.

Cysteine biosynthesis, serine => cysteine (module M00021, complete in this genome)
1) L-Serine => O-Acetyl-L-serine. L-Serine + Acetyl-CoA <=> O-Acetyl-L-serine + CoA (R00586, EC 2.3.1.30). Catalysed by serine O-acetyltransferase: DvMF_2657.
2) O-Acetyl-L-serine + Hydrogen sulfide => L-Cysteine. O-Acetyl-L-serine + Hydrogen sulfide <=> L-Cysteine + Acetate (R00897, EC 2.5.1.47). Catalysed by cysteine synthase: DvMF_2658.

Lysine biosynthesis, succinyl-DAP pathway, aspartate => lysine (module M00016, partly present)
1) L-Aspartate => 4-Phospho-L-aspartate. Reaction R00480 (DvMF_0276), as in step 1 of module M00527.
2) 4-Phospho-L-aspartate => L-Aspartate 4-semialdehyde. Reaction R02291 (DvMF_2382), as in step 2 of module M00527.
3) L-Aspartate 4-semialdehyde => (2S,4S)-4-Hydroxy-2,3,4,5-tetrahydrodipicolinate. Reaction R10147 (DvMF_0562), as in step 3 of module M00527.
4) (2S,4S)-4-Hydroxy-2,3,4,5-tetrahydrodipicolinate => 2,3,4,5-Tetrahydrodipicolinate. Reaction R04198 (DvMF_0450), as in step 4 of module M00527. Alternatively: Reaction R04199 (DvMF_0450), as in step 4 of module M00527.
5) 2,3,4,5-Tetrahydrodipicolinate => N-Succinyl-2-L-amino-6-oxoheptanedioate. Reaction R04365. No gene is listed for this step.
6) N-Succinyl-2-L-amino-6-oxoheptanedioate => N-Succinyl-LL-2,6-diaminoheptanedioate. N-Succinyl-LL-2,6-diaminoheptanedioate + 2-Oxoglutarate <=> N-Succinyl-2-L-amino-6-oxoheptanedioate + L-Glutamate (R04475, EC 2.6.1.17). Catalysed by acetylornithine/N-succinyldiaminopimelate aminotransferase: DvMF_3149.
7) N-Succinyl-LL-2,6-diaminoheptanedioate => LL-2,6-Diaminoheptanedioate. N-Succinyl-LL-2,6-diaminoheptanedioate + H2O <=> Succinate + LL-2,6-Diaminoheptanedioate (R02734, EC 3.5.1.18). Catalysed by succinyl-diaminopimelate desuccinylase: DvMF_0550, DvMF_1019.
8) LL-2,6-Diaminoheptanedioate => meso-2,6-Diaminoheptanedioate. Reaction R02735 (DvMF_0561), as in step 6 of module M00527.
9) meso-2,6-Diaminoheptanedioate => L-Lysine. Reaction R00451 (DvMF_0353, DvMF_1010), as in step 7 of module M00527.

Histidine biosynthesis, PRPP => histidine (module M00026, partly present)
1) 5-Phospho-alpha-D-ribose 1-diphosphate => 1-(5-Phospho-D-ribosyl)-ATP. 1-(5-Phospho-D-ribosyl)-ATP + Diphosphate <=> ATP + 5-Phospho-alpha-D-ribose 1-diphosphate (R01071, EC 2.4.2.17). Catalysed by ATP phosphoribosyltransferase: DvMF_1963.
2) 1-(5-Phospho-D-ribosyl)-ATP => Phosphoribosyl-AMP. Reaction R04035. No gene is listed for this step.
3) Phosphoribosyl-AMP => 5-(5-Phospho-D-ribosylaminoformimino)-1-(5-phosphoribosyl)-imidazole-4-carboxamide. Phosphoribosyl-AMP + H2O <=> 5-(5-Phospho-D-ribosylaminoformimino)-1-(5-phosphoribosyl)-imidazole-4-carboxamide (R04037, EC 3.5.4.19). Catalysed by phosphoribosyl-AMP cyclohydrolase: DvMF_1964.
4) 5-(5-Phospho-D-ribosylaminoformimino)-1-(5-phosphoribosyl)-imidazole-4-carboxamide <=> N-(5'-Phospho-D-1'-ribulosylformimino)-5-amino-1-(5''-phospho-D-ribosyl)-4-imidazolecarboxamide (R04640, EC 5.3.1.16). Catalysed by phosphoribosylformimino-5-aminoimidazole carboxamide ribotide isomerase: DvMF_3120.
5) N-(5'-Phospho-D-1'-ribulosylformimino)-5-amino-1-(5''-phospho-D-ribosyl)-4-imidazolecarboxamide => D-erythro-1-(Imidazol-4-yl)glycerol 3-phosphate. N-(5'-Phospho-D-1'-ribulosylformimino)-5-amino-1-(5''-phospho-D-ribosyl)-4-imidazolecarboxamide + L-Glutamine <=> D-erythro-1-(Imidazol-4-yl)glycerol 3-phosphate + 1-(5'-Phosphoribosyl)-5-amino-4-imidazolecarboxamide + L-Glutamate (R04558, EC 4.3.2.10). Catalysed by imidazole glycerol-phosphate synthase subunit HisF: DvMF_2304; imidazole glycerol-phosphate synthase subunit HisH: DvMF_2305.
6) D-erythro-1-(Imidazol-4-yl)glycerol 3-phosphate => 3-(Imidazol-4-yl)-2-oxopropyl phosphate. D-erythro-1-(Imidazol-4-yl)glycerol 3-phosphate <=> 3-(Imidazol-4-yl)-2-oxopropyl phosphate + H2O (R03457, EC 4.2.1.19). Catalysed by imidazoleglycerol-phosphate dehydratase: DvMF_3122.
7) 3-(Imidazol-4-yl)-2-oxopropyl phosphate => L-Histidinol phosphate. L-Histidinol phosphate + 2-Oxoglutarate <=> 3-(Imidazol-4-yl)-2-oxopropyl phosphate + L-Glutamate (R03243, EC 2.6.1.9). Catalysed by histidinol-phosphate aminotransferase: DvMF_0908.
8) L-Histidinol phosphate => L-Histidinol. L-Histidinol phosphate + H2O <=> L-Histidinol + Orthophosphate (R03013, EC 3.1.3.15). Catalysed by histidinol-phosphatase (PHP family): DvMF_0940.
9) L-Histidinol => L-Histidinal. L-Histidinol + NAD+ <=> L-Histidinal + NADH + H+ (R03012, EC 1.1.1.23). Catalysed by histidinol dehydrogenase: DvMF_2814.
10) L-Histidinal => L-Histidine. L-Histidinal + H2O + NAD+ <=> L-Histidine + NADH + H+ (R01163, EC 1.1.1.23). Catalysed by histidinol dehydrogenase: DvMF_2814.

Methionine biosynthesis, aspartate => homoserine => methionine (module M00017, partly present)
1) L-Aspartate => 4-Phospho-L-aspartate. Reaction R00480 (DvMF_0276), as in step 1 of module M00527.
2) 4-Phospho-L-aspartate => L-Aspartate 4-semialdehyde. Reaction R02291 (DvMF_2382), as in step 2 of module M00527.
3) L-Aspartate 4-semialdehyde => L-Homoserine. L-Homoserine + NAD+ <=> L-Aspartate 4-semialdehyde + NADH + H+ (R01773, EC 1.1.1.3). Catalysed by homoserine dehydrogenase: DvMF_1412. Alternatively: L-Homoserine + NADP+ <=> L-Aspartate 4-semialdehyde + NADPH + H+ (R01775, EC 1.1.1.3). Catalysed by homoserine dehydrogenase: DvMF_1412.
4) L-Homoserine => O-Succinyl-L-homoserine. Reaction R01777. No gene is listed for this step.
5) O-Succinyl-L-homoserine => L-Cystathionine. Reaction R03260. No gene is listed for this step.
6) From the product of step 3: L-Homoserine => O-Phospho-L-homoserine. Reaction R01771. No gene is listed for this step.
7) O-Phospho-L-homoserine => L-Cystathionine. Reaction R13363. No gene is listed for this step.
8) L-Cystathionine => L-Homocysteine. L-Cystathionine + H2O <=> L-Homocysteine + Ammonia + Pyruvate (R01286, EC 4.4.1.13). Catalysed by cysteine-S-conjugate beta-lyase: DvMF_1822.
9) L-Homocysteine => L-Methionine. 5-Methyltetrahydrofolate + L-Homocysteine <=> Tetrahydrofolate + L-Methionine (R00946, EC 2.1.1.13). Catalysed by 5-methyltetrahydrofolate--homocysteine methyltransferase: DvMF_0476. Alternatively: 5-Methyltetrahydropteroyltri-L-glutamate + L-Homocysteine <=> Tetrahydropteroyltri-L-glutamate + L-Methionine (R04405, EC 2.1.1.14). Catalysed by 5-methyltetrahydropteroyltriglutamate--homocysteine methyltransferase: DvMF_2035.

Shikimate pathway, phosphoenolpyruvate + erythrose-4P => chorismate (module M00022, partly present)
1) Phosphoenolpyruvate + D-Erythrose 4-phosphate => 2-Dehydro-3-deoxy-D-arabino-heptonate 7-phosphate. Reaction R01826. No gene is listed for this step.
2) 2-Dehydro-3-deoxy-D-arabino-heptonate 7-phosphate => 3-Dehydroquinate. Reaction R03083. No gene is listed for this step.
3) 3-Dehydroquinate => 3-Dehydroshikimate. 3-Dehydroquinate <=> 3-Dehydroshikimate + H2O (R03084, EC 4.2.1.10). Catalysed by 3-dehydroquinate dehydratase II: DvMF_0373.
4) 3-Dehydroshikimate => Shikimate. Reaction R02413. No gene is listed for this step.
5) Shikimate => Shikimate 3-phosphate. ATP + Shikimate <=> ADP + Shikimate 3-phosphate (R02412, EC 2.7.1.71). Catalysed by shikimate kinase: DvMF_0971, DvMF_1410.
6) Shikimate 3-phosphate => 5-O-(1-Carboxyvinyl)-3-phosphoshikimate. Phosphoenolpyruvate + Shikimate 3-phosphate <=> Orthophosphate + 5-O-(1-Carboxyvinyl)-3-phosphoshikimate (R03460, EC 2.5.1.19). Catalysed by 3-phosphoshikimate 1-carboxyvinyltransferase: DvMF_1748.
7) 5-O-(1-Carboxyvinyl)-3-phosphoshikimate => Chorismate. 5-O-(1-Carboxyvinyl)-3-phosphoshikimate <=> Chorismate + Orthophosphate (R01714, EC 4.2.3.5). Catalysed by chorismate synthase: DvMF_1408.

Tyrosine biosynthesis, chorismate => HPP => tyrosine (module M00025, partly present)
1) Chorismate <=> Prephenate (R01715, EC 5.4.99.5). Catalysed by chorismate mutase / prephenate dehydratase: DvMF_1749.
2) Prephenate => 3-(4-Hydroxyphenyl)pyruvate. Prephenate + NAD+ <=> 3-(4-Hydroxyphenyl)pyruvate + CO2 + NADH + H+ (R01728, EC 1.3.1.12). Catalysed by prephenate dehydrogenase: DvMF_1747.
3) 3-(4-Hydroxyphenyl)pyruvate => L-Tyrosine. L-Tyrosine + 2-Oxoglutarate <=> 3-(4-Hydroxyphenyl)pyruvate + L-Glutamate (R00734, EC 2.6.1.1, 2.6.1.9). Catalysed by aspartate aminotransferase: DvMF_2204; histidinol-phosphate aminotransferase: DvMF_0908; aspartate aminotransferase: DvMF_2889.

Isoleucine biosynthesis, pyruvate => 2-oxobutanoate (module M00535, partly present)
1) Pyruvate => (R)-2-Methylmalate. Reaction R07399. No gene is listed for this step.
2) (R)-2-Methylmalate => 2-Methylmaleate. (R)-2-Methylmalate <=> 2-Methylmaleate + H2O (R03896, EC 4.2.1.35). Catalysed by 3-isopropylmalate/(R)-2-methylmalate dehydratase large subunit: DvMF_1792; 3-isopropylmalate/(R)-2-methylmalate dehydratase small subunit: DvMF_1793.
3) 2-Methylmaleate => D-erythro-3-Methylmalate. 2-Methylmaleate + H2O <=> D-erythro-3-Methylmalate (R03898, EC 4.2.1.35). Catalysed by 3-isopropylmalate/(R)-2-methylmalate dehydratase large subunit: DvMF_1792; 3-isopropylmalate/(R)-2-methylmalate dehydratase small subunit: DvMF_1793.
4) D-erythro-3-Methylmalate => 2-Oxobutanoate. 2-Oxobutanoate + CO2 + NADH + H+ <=> D-erythro-3-Methylmalate + NAD+ (R00994, EC 1.1.1.85). Catalysed by 3-isopropylmalate dehydrogenase: DvMF_1794.

Formaldehyde assimilation, ribulose monophosphate pathway (module M00345, partly present)
1) D-Ribulose 5-phosphate + Formaldehyde <=> D-arabino-Hex-3-ulose 6-phosphate. Reaction R05338. No gene is listed for this step.
2) D-arabino-Hex-3-ulose 6-phosphate <=> D-Fructose 6-phosphate. Reaction R05339. No gene is listed for this step.
3) D-Fructose 6-phosphate <=> D-Fructose 1,6-bisphosphate. ATP + D-Fructose 6-phosphate <=> ADP + D-Fructose 1,6-bisphosphate (R00756, EC 2.7.1.11). Catalysed by 6-phosphofructokinase 1: DvMF_0763.
4) D-Fructose 1,6-bisphosphate <=> D-Glyceraldehyde 3-phosphate. D-Fructose 1,6-bisphosphate <=> Glycerone phosphate + D-Glyceraldehyde 3-phosphate (R01068, EC 4.1.2.13). Catalysed by fructose-bisphosphate aldolase, class II: DvMF_0013; fructose-bisphosphate aldolase / 2-amino-3,7-dideoxy-D-threo-hept-6-ulosonate synthase: DvMF_1751.

Further reactions
L-Methionine => S-Adenosyl-L-methionine. Orthophosphate + Diphosphate + S-Adenosyl-L-methionine <=> ATP + L-Methionine + H2O (R00177, EC 2.5.1.6). Catalysed by S-adenosylmethionine synthetase: DvMF_2941.
O-Phospho-L-homoserine => L-Threonine. O-Phospho-L-homoserine + H2O <=> L-Threonine + Orthophosphate (R01466, EC 4.2.3.1). Catalysed by threonine synthase: DvMF_1945.
3-Phospho-D-glycerate <=> 3-Phosphonooxypyruvate. 3-Phospho-D-glycerate + NAD+ <=> 3-Phosphonooxypyruvate + NADH + H+ (R01513, EC 1.1.1.95). Catalysed by D-3-phosphoglycerate dehydrogenase / 2-oxoglutarate reductase: DvMF_1902.
Prephenate => Phenylpyruvate. Prephenate <=> Phenylpyruvate + H2O + CO2 (R01373, EC 4.2.1.51). Catalysed by chorismate mutase / prephenate dehydratase: DvMF_1749.
Phenylpyruvate => L-Phenylalanine. L-Phenylalanine + 2-Oxoglutarate <=> Phenylpyruvate + L-Glutamate (R00694, EC 2.6.1.1, 2.6.1.9). Catalysed by aspartate aminotransferase: DvMF_2204; histidinol-phosphate aminotransferase: DvMF_0908; aspartate aminotransferase: DvMF_2889.
L-Arogenate => L-Phenylalanine. L-Arogenate <=> L-Phenylalanine + H2O + CO2 (R00691, EC 4.2.1.51). Catalysed by chorismate mutase / prephenate dehydratase: DvMF_1749.
D-Ribose 5-phosphate => 5-Phospho-alpha-D-ribose 1-diphosphate. ATP + D-Ribose 5-phosphate <=> AMP + 5-Phospho-alpha-D-ribose 1-diphosphate (R01049, EC 2.7.6.1). Catalysed by ribose-phosphate pyrophosphokinase: DvMF_0487.
Pyruvate => Oxaloacetate. ATP + Pyruvate + HCO3- <=> ADP + Orthophosphate + Oxaloacetate (R00344, EC 6.4.1.1). Catalysed by pyruvate carboxylase: DvMF_0417.
3-Methyl-2-oxobutanoic acid => alpha-Isopropylmalate. alpha-Isopropylmalate + CoA <=> Acetyl-CoA + 3-Methyl-2-oxobutanoic acid + H2O (R01213, EC 2.3.3.13). Catalysed by 2-isopropylmalate synthase: DvMF_0275, DvMF_1791.
alpha-Isopropylmalate => (2R,3S)-3-Isopropylmalate. (2R,3S)-3-Isopropylmalate <=> alpha-Isopropylmalate (R10170, EC 4.2.1.33). Catalysed by 3-isopropylmalate/(R)-2-methylmalate dehydratase large subunit: DvMF_1792; 3-isopropylmalate/(R)-2-methylmalate dehydratase small subunit: DvMF_1793.
(2R,3S)-3-Isopropylmalate => 4-Methyl-2-oxopentanoate. (2R,3S)-3-Isopropylmalate + NAD+ <=> 4-Methyl-2-oxopentanoate + CO2 + NADH + H+ (R10052, EC 1.1.1.85). Catalysed by 3-isopropylmalate dehydrogenase: DvMF_1794.
L-Aspartate <=> Oxaloacetate. L-Aspartate + 2-Oxoglutarate <=> Oxaloacetate + L-Glutamate (R00355, EC 2.6.1.1). Catalysed by aspartate aminotransferase: DvMF_2204; aspartate aminotransferase: DvMF_2889.
L-Glutamate => L-Glutamine. ATP + L-Glutamate + Ammonia <=> ADP + Orthophosphate + L-Glutamine (R00253, EC 6.3.1.2). Catalysed by glutamine synthetase: DvMF_1590, DvMF_2099.
L-Glutamine => L-Glutamate. 2 L-Glutamate + NADP+ <=> L-Glutamine + 2-Oxoglutarate + NADPH + H+ (R00114, EC 1.4.1.13). Catalysed by glutamate synthase (NADPH) large chain: DvMF_2388; glutamate synthase (NADPH) small chain: DvMF_0446, DvMF_0938.
L-Threonine <=> Glycine. L-Threonine <=> Glycine + Acetaldehyde (R00751, EC 4.1.2.48). Catalysed by threonine aldolase: DvMF_0572.
Glycine <=> L-Serine. 5,10-Methylenetetrahydrofolate + Glycine + H2O <=> Tetrahydrofolate + L-Serine (R00945, EC 2.1.2.1). Catalysed by glycine hydroxymethyltransferase: DvMF_3097.
L-Serine => Pyruvate. L-Serine <=> Pyruvate + Ammonia (R00220, EC 4.3.1.17). Catalysed by L-serine dehydratase: DvMF_0011.
(S)-1-Pyrroline-5-carboxylate => L-Proline. L-Proline + NAD+ <=> (S)-1-Pyrroline-5-carboxylate + NADH + H+ (R01248, EC 1.5.1.2). Catalysed by pyrroline-5-carboxylate reductase: DvMF_3161.
O-Phospho-L-serine => L-Cysteine. O-Phospho-L-serine + Hydrogen sulfide <=> L-Cysteine + Orthophosphate (R07274, EC 2.5.1.47). Catalysed by cysteine synthase: DvMF_2658.
L-Histidinol => L-Histidine. L-Histidinol + 2 NAD+ + H2O <=> L-Histidine + 2 NADH + 2 H+ (R01158, EC 1.1.1.23). Catalysed by histidinol dehydrogenase: DvMF_2814.
L-Leucine <=> 4-Methyl-2-oxopentanoate. L-Leucine + 2-Oxoglutarate <=> 4-Methyl-2-oxopentanoate + L-Glutamate (R01090, EC 2.6.1.42). Catalysed by branched-chain amino acid aminotransferase: DvMF_2268, DvMF_2383.

Modules complete in this genome
Lysine biosynthesis, DAP aminotransferase pathway, aspartate => lysine (M00527)
Valine/isoleucine biosynthesis, pyruvate => valine / 2-oxobutanoate => isoleucine (M00019)
Cysteine biosynthesis, serine => cysteine (M00021)
Tryptophan biosynthesis, chorismate => tryptophan (M00023)
Ornithine biosynthesis, glutamate => ornithine (M00028)
Citrate cycle, first carbon oxidation, oxaloacetate => 2-oxoglutarate (M00010)
Glycolysis, core module involving three-carbon compounds (M00002)
PRPP biosynthesis, ribose-5P => PRPP (M00005)
Pentose phosphate pathway, non-oxidative phase, fructose-6P => ribose-5P (M00007)
Proline biosynthesis, glutamate => proline (M00015)
Leucine biosynthesis, 2-oxoisovalerate => 2-oxoisocaproate (M00432)
Arginine biosynthesis, ornithine => arginine (M00844)
